Cardiolipin Biosynthesis CL(i-12:0/14:0/i-14:0/i-15:0) (SMP0310213)

Organism: Mus musculus
Category: Metabolite Pathway / Metabolic

Description
Cardiolipin (CL) is an important component of the inner mitochondrial membrane where it constitutes about 20% of the total lipid composition. It is essential for the optimal function of numerous enzymes that are involved in mitochondrial energy metabolism (Wikipedia). Cardiolipin biosynthesis occurs mainly in the mitochondria, but there also exists an alternative synthesis route for CDP-diacylglycerol that takes place in the endoplasmic reticulum. This second route may supplement this pathway. All membrane-localized enzymes are coloured dark green in the image. First, dihydroxyacetone phosphate (or glycerone phosphate) from glycolysis is used by the cytosolic enzyme glycerol-3-phosphate dehydrogenase [NAD(+)] to synthesize sn-glycerol 3-phosphate. Second, the mitochondrial outer membrane enzyme glycerol-3-phosphate acyltransferase esterifies an acyl-group to the sn-1 position of sn-glycerol 3-phosphate to form 1-acyl-sn-glycerol 3-phosphate (lysophosphatidic acid or LPA). Third, the enzyme 1-acyl-sn-glycerol-3-phosphate acyltransferase converts LPA into phosphatidic acid (PA or 1,2-diacyl-sn-glycerol 3-phosphate) by esterifying an acyl-group to the sn-2 position of the glycerol backbone. PA is then transferred to the inner mitochondrial membrane to continue cardiolipin synthesis. Fourth, magnesium-dependent phosphatidate cytidylyltransferase catalyzes the conversion of PA into CDP-diacylglycerol. Fifth, CDP-diacylglycerol--glycerol-3-phosphate 3-phosphatidyltransferase synthesizes phosphatidylglycerophosphate (PGP). Sixth, phosphatidylglycerophosphatase and protein-tyrosine phosphatase dephosphorylates PGP to form phosphatidylglycerol (PG). Last, cardiolipin synthase catalyzes the synthesis of cardiolipin by transferring a phosphatidyl group from a second CDP-diacylglycerol to PG. It requires a divalent metal cation cofactor.

References
PMID 3027100, PMID 3755721, PMID 3015943, PMID 1721057, PMID 16682971, PMID 16141072